Gut microbiome atlas model msp_0259: Methane metabolism
Organism: Coprococcus comes (metagenomic species pangenome msp_0259)
9 reactions.
The model file names no subsystems; reactions are grouped by the subsystem or pathway that their identifiers have in BiGG, VMH, KEGG or MetaCyc, so a group may be only a fragment of its pathway.

1. rxn03644, EC 5.-.-.-
   D-arabino-6-Phospho-hex-3-ulose <=> D-fructose-6-phosphate  (cytosol)

2. ATP:D-fructose-6-phosphate 1-phosphotransferase (rxn00545), EC 2.7.1.11
   ATP + D-fructose-6-phosphate => ADP + D-fructose-1,6-bisphosphate  (cytosol)

3. D-Fructose-1,6-bisphosphate 1-phosphohydrolase (rxn00549), EC 3.1.3.11
   H2O + D-fructose-1,6-bisphosphate => Phosphate + H+ + D-fructose-6-phosphate  (cytosol)

4. D-Fructose-1,6-bisphosphate D-glyceraldehyde-3-phosphate-lyase (rxn00786), EC 4.1.2.13
   D-fructose-1,6-bisphosphate <=> Glycerone-phosphate + Glyceraldehyde3-phosphate  (cytosol)

5. carbon-monoxide,water:ferredoxin oxidoreductase (rxn07189), EC 1.2.7.4
   H2O + CO + Oxidizedferredoxin <=> CO2 + 3 H+ + Reducedferredoxin  (cytosol)

6. rxn07849, EC 1.2.99.5
   H2O + Formylmethanofuran <=> Formate + Methanofuran  (cytosol)

7. Formate:NADP+ oxidoreductase (rxn00103), EC 1.2.1.43
   NADP + Formate => NADPH + CO2  (cytosol)

8. rxn11858, EC 4.1.3.-
   H2O + Acetyl-CoA + 2-Oxoadipate => CoA + H+ + (R)-(homo)2citrate  (cytosol)

9. rxn11859, EC 4.1.3.-
   H2O + Acetyl-CoA + 2-Oxopimelate => CoA + H+ + (R)-(homo)3citrate  (cytosol)